Riboflavin metabolism in Lactiplantibacillus plantarum
Subsystem of Lactobacillus plantarum strain 8 PA 3 (Tjmoutinho/Lactobacillus), a genome-scale metabolic model of Lactiplantibacillus plantarum. It holds 8 reactions and 6 genes.
The model file names no subsystems; reactions are grouped by the subsystem or pathway that their identifiers have in BiGG, VMH, KEGG or MetaCyc, so a group may be only a fragment of its pathway.

- D-Ribulose5-phosphate -> Formate + H+ + 3-4-dihydroxy-2-butanone4-phosphate in the cytosol. D-ribulose 5-phosphate formate-lyase (L-3,4-dihydroxybutan-2-one 4-phosphate-forming) (EC 4.1.99.12), encoded by 1590_._545_._peg_._353 and 1590_._545_._peg_._353.
- 4--1-D-Ribitylamino-5-aminouracil + 3-4-dihydroxy-2-butanone4-phosphate <-> 2 H2O + Phosphate + H+ + 6-7-Dimethyl-8--1-D-ribityllumazine in the cytosol. 5-amino-6-(D-ribitylamino)uracil butanedionetransferase (EC 2.5.1.78), encoded by 1590_._545_._peg_._352.
- H+ + 2 6-7-Dimethyl-8--1-D-ribityllumazine -> Riboflavin + 4--1-D-Ribitylamino-5-aminouracil in the cytosol. 6,7-Dimethyl-8-(1-D-ribityl)lumazine:6,7-dimethyl-8-(1-D-ribityl)lumazine 2,3-butanediyltransferase (EC 2.5.1.9), encoded by 1590_._545_._peg_._354.
- ATP + Riboflavin <-> ADP + FMN + H+ in the cytosol. ATP:riboflavin 5'-phosphotransferase (EC 2.7.1.26), encoded by (1590_._545_._peg_._1165 or 1590_._545_._peg_._2001) and (1590_._545_._peg_._1165 or 1590_._545_._peg_._2001).
- ATP + FMN -> PPi + FAD in the cytosol. ATP:FMN adenylyltransferase (EC 2.7.7.2), encoded by (1590_._545_._peg_._1165 or 1590_._545_._peg_._2001) and (1590_._545_._peg_._1165 or 1590_._545_._peg_._2001).
- 3 H2O + GTP -> PPi + Formate + 3 H+ + 2,5-Diamino-6-(5'-phosphoribosylamino)-4-pyrimidineone in the cytosol. GTP 7,8-8,9-dihydrolase (diphosphate-forming) (EC 3.5.4.25), encoded by 1590_._545_._peg_._353.
- H2O + H+ + 2,5-Diamino-6-(5'-phosphoribosylamino)-4-pyrimidineone -> NH3 + 5-Amino-6--5-phosphoribosylaminouracil in the cytosol. 2,5-Diamino-6-hydroxy-4-(5-phosphoribosylamino)-pyrimidine 2-aminohydrolase (EC 3.5.4.26), encoded by 1590_._545_._peg_._355 and 1590_._545_._peg_._355.
- NADP + 5-Amino-6--5-phosphoribitylaminouracil <-> NADPH + H+ + 5-Amino-6--5-phosphoribosylaminouracil in the cytosol. 5-amino-6-(5-phosphoribitylamino)uracil:NADP+ 1'-oxidoreductase (EC 1.1.1.193), encoded by 1590_._545_._peg_._355 or 1590_._545_._peg_._355.